Pathway: Glutathione metabolism - Enterobacter hormaechei CAV1176
KEGG pathway ehm00480
Organism: Enterobacter hormaechei CAV1176 (Prokaryotes > Bacteria > Enterobacteria > Enterobacter)
The steps and any description are KEGG's general ones. This genome's genes are matched to them by orthology.
Class: Metabolism > Metabolism of other amino acids

[Reactions]
5-Oxoproline => L-Glutamate. ATP + 5-Oxoproline + 2 H2O <=> ADP + Orthophosphate + L-Glutamate (R00251, EC 3.5.2.9). Catalysed by 5-oxoprolinase (ATP-hydrolysing) subunit A: AB284_18640; 5-oxoprolinase (ATP-hydrolysing) subunit B: AB284_18650; 5-oxoprolinase (ATP-hydrolysing) subunit C: AB284_18645.
Glutathione => Cys-Gly + L-Glutamate. Glutathione + H2O <=> Cys-Gly + L-Glutamate (R00494, EC 3.4.19.13). Catalysed by gamma-glutamyltranspeptidase / glutathione hydrolase: ggt (AB284_03670), AB284_20615.
Glutathione + L-Amino acid => (5-L-Glutamyl)-L-amino acid + Cys-Gly. Glutathione + L-Amino acid <=> Cys-Gly + (5-L-Glutamyl)-L-amino acid (R01262, EC 2.3.2.2). Catalysed by gamma-glutamyltranspeptidase / glutathione hydrolase: ggt, AB284_20615.
R-S-Glutathione => R-S-Cysteinylglycine + L-Glutamate. R-S-Glutathione + H2O <=> R-S-Cysteinylglycine + L-Glutamate (R03916, EC 2.3.2.2). Catalysed by gamma-glutamyltranspeptidase / glutathione hydrolase: ggt, AB284_20615.
Glutathione <=> Cys-Gly + 5-Oxoproline (R11861, EC 4.3.2.7). Catalysed by glutathione-specific gamma-glutamylcyclotransferase: AB284_12760.

[Modules complete in this genome]
Glutathione biosynthesis, glutamate => glutathione (M00118)
